2702.484 (emmamglass/bacterialvaginosis_interactions): Purine metabolism
Organism: Gardnerella vaginalis
63 reactions and 54 genes.
The model file names no subsystems; reactions are grouped by the subsystem or pathway that their identifiers have in BiGG, VMH, KEGG or MetaCyc, so a group may be only a fragment of its pathway.
The model names genes by KEGG entries, such as lfs:HFV01_24045. These are probably homologs, not this organism's own genes.

1. Adenylate Cyclase, Nucleus (rxn35429_c), EC 4.6.1.1
   ATP → PPi + cAMP + H+  (cytosol)
   Genes: lfs:HFV01_24045 or aba:Acid345_2395 or ter:Tery_3412 or arp:NIES39_A07050

2. Guanylate Cyclase, Nucleus (rxn35443_c), EC 4.6.1.1, 4.6.1.2
   GTP → cGMP + PPi + H+  (cytosol)
   Genes: lfs:HFV01_24045 or aba:Acid345_2395 or ter:Tery_3412 or arp:NIES39_A07050

3. Sulfate Adenylyltransferase (rxn33490_c), EC 2.7.7.4
   APS + PPi → Sulfate + ATP  (cytosol)
   Genes: rpe:RPE_1761 or azt:TSH58p_03810 or abq:ABAZ39_06030 or gak:X907_0578 or pmob:HG718_01310

4. Adenylylsulfate Kinase (rxn27688_c), EC 2.7.1.25
   ATP + APS ⇌ 3-phosphoadenylylsulfate + ADP + H+  (cytosol)
   Genes: rpe:RPE_1761 or azt:TSH58p_03810 or abq:ABAZ39_06030 or gak:X907_0578 or pmob:HG718_01310

5. Gtp Diphosphokinase (rxn33193_c), EC 2.7.6.5
   ATP + GTP ⇌ AMP + 2 H+ + Guanosine 5'-triphosphate,3'-diphosphate  (cytosol)
   Genes: gva:HMPREF0424_0704 or gva:HMPREF0424_1091

6. Guanosine-5'-Triphosphate,3'-Diphosphate Pyrophosphatase (rxn33412_c), EC 3.6.1.11, 3.6.1.40
   Guanosine 5'-triphosphate,3'-diphosphate + H2O → Guanosine 3',5'-bis(diphosphate) + Phosphate + H+  (cytosol)
   Genes: gva:HMPREF0424_0667

7. Guanosine-3',5'-bis(diphosphate) 3'-pyrophosphohydrolase (rxn33062_c), EC 3.1.7.2
   H2O + Guanosine 3',5'-bis(diphosphate) → GDP + PPi  (cytosol)
   Genes: gva:HMPREF0424_0704

8. Allantoinase (rxn19141_c), EC 3.5.2.5
   (S)-(+)-allantoin + H2O → H+ + Allantoate  (cytosol)
   Genes: gva:HMPREF0424_0775

9. Allantoate deiminase (rxn33359_c), EC 3.5.3.9
   Allantoate + H2O + 2 H+ ⇌ Ureidoglycine + CO2 + NH3  (cytosol)
   Genes: gva:HMPREF0424_0773

10. Glutamine Ribosylpyrophosphate 5-Phosphate Amidotransferase (rxn28100_c), EC 2.4.2.14
   H2O + L-Glutamine + PRPP → PPi + L-Glutamate + H+ + 5-Phosphoribosylamine  (cytosol)
   Genes: gva:HMPREF0424_1032

11. Phosphoribosylglycinamide Synthetase (rxn27916_c), EC 6.3.4.13
   5-Phosphoribosylamine + ATP + Glycine → GAR + ADP + Phosphate + H+  (cytosol)
   Genes: gva:HMPREF0424_1034

12. Phosphoribosylglycinamide Formyltransferase (rxn32750_c), EC 2.1.2.2
   10-Formyltetrahydrofolate + GAR ⇌ H+ + Tetrahydrofolate + N-Formyl-GAR  (cytosol)
   Genes: gva:HMPREF0424_1029

13. 10-Formyltetrahydrofolate:5'-phosphoribosyl-5-amino-4- (rxn27692_c), EC 2.1.2.3
   10-Formyltetrahydrofolate + AICAR ⇌ FAICAR + Tetrahydrofolate  (cytosol)
   Genes: gva:HMPREF0424_0832

14. IMP 1,2-hydrolase (decyclizing) (rxn30710_c), EC 2.1.2.3, 3.5.4.10
   FAICAR → H2O + IMP  (cytosol)
   Genes: gva:HMPREF0424_0832

15. IMP dehydrogenase (rxn27944_c), EC 1.1.1.205
   IMP + H2O + NAD ⇌ XMP + NADH + H+  (cytosol)
   Genes: gva:HMPREF0424_1082 or gva:HMPREF0424_0814

16. Gmp Synthetase (rxn27919_c), EC 6.3.4.1, 6.3.5.2
   ATP + NH3 + XMP → PPi + AMP + 3 H+ + GMP  (cytosol)
   Genes: gva:HMPREF0424_0626

17. Guanylate Kinase (rxn32176_c), EC 2.7.4.8
   ATP + H+ + GMP ⇌ ADP + GDP  (cytosol)
   Genes: gva:HMPREF0424_0915

18. 5'-AMP nucleotidase (rxn30908_c), EC 3.1.3.5
   H2O + GMP ⇌ Phosphate + Guanosine  (cytosol)
   Genes: bana:BARAN1_0251

19. Guanosine ribohydrolase (rxn15229_c), EC 3.2.2.1
   Guanosine + H2O ⇌ Guanine + beta-D-Ribofuranose  (cytosol)
   Genes: gva:HMPREF0424_0577 or gva:HMPREF0424_1044 or gva:HMPREF0424_0319

20. Diphosphate 5-Phospho-Alpha-D-Ribosyltransferase (rxn32386_c), EC 2.4.2.22, 2.4.2.7, 2.4.2.8
   PRPP + Guanine → GMP + PPi + H+  (cytosol)
   Genes: gva:HMPREF0424_1133 or gva:HMPREF0424_0364 or syf:Synpcc7942_2454 or gva:HMPREF0424_0834

21. Guanine Deaminase (rxn33256_c), EC 3.5.4.3
   H2O + H+ + Guanine → NH3 + XAN  (cytosol)
   Genes: rru:Rru_A0650

22. RXN0-363 (rxn32246_c), EC 3.2.2.1, 3.2.2.8
   Xanthosine + H2O ⇌ XAN + D-Ribose  (cytosol)
   Genes: gva:HMPREF0424_0577 or gva:HMPREF0424_1044 or gva:HMPREF0424_0319

23. Xmp:Pyrophosphate Phosphoribosyltransferase (rxn33365_c), EC 2.4.2.22, 2.4.2.8
   PRPP + XAN → PPi + H+ + XMP  (cytosol)
   Genes: gva:HMPREF0424_1133 or gva:HMPREF0424_0364

24. GMP synthase (rxn38134_c), EC 6.3.5.2
   H2O + ATP + L-Glutamine + XMP → PPi + AMP + L-Glutamate + 3 H+ + GMP  (cytosol)
   Genes: gva:HMPREF0424_0626

25. Xanthosine 5'-Phosphate Phosphohydrolase (rxn33762_c), EC 3.1.3.5
   H2O + XMP → Phosphate + Xanthosine  (cytosol)
   Genes: bana:BARAN1_0251

26. Inosinase (rxn37600_c), EC 3.2.2.1, 3.2.2.2
   Inosine + H2O ⇌ HYXN + beta-D-Ribofuranose  (cytosol)
   Genes: gva:HMPREF0424_0577 or gva:HMPREF0424_1044 or gva:HMPREF0424_0319

27. Hypoxanthine Phosphoribosyltransferase (rxn32969_c), EC 2.4.2.8
   PRPP + HYXN → PPi + H+ + IMP  (cytosol)
   Genes: gva:HMPREF0424_1133

28. ADENYLOSUCCINATE-SYNTHASE-RXN (rxn27686_c), EC 6.3.4.4
   GTP + L-Aspartate + IMP → Phosphate + GDP + 2 H+ + Adenylosuccinate  (cytosol)
   Genes: gva:HMPREF0424_0115

29. 6-N-(1,2-dicarboxyethyl)AMP AMP-lyase (rxn27708_c), EC 4.3.2.2
   Adenylosuccinate ⇌ AMP + Fumarate  (cytosol)
   Genes: gva:HMPREF0424_0707

30. 6-N-(1,2-Dicarboxyethyl)Amp Amp-Lyase (rxn35698_c), EC 4.3.2.2
   SAICAR ⇌ AICAR + Fumarate  (cytosol)
   Genes: gva:HMPREF0424_0707

31. 5'-AMP nucleotidase (rxn30907_c), EC 3.1.3.5, 3.1.3.99
   H2O + IMP ⇌ Phosphate + Inosine  (cytosol)
   Genes: bana:BARAN1_0251

32. N-Ribosyladenine Ribohydrolase (rxn37586_c), EC 3.2.2.1, 3.2.2.7
   Adenosine + H2O ⇌ Adenine + beta-D-Ribofuranose  (cytosol)
   Genes: gva:HMPREF0424_0577 or gva:HMPREF0424_1044 or gva:HMPREF0424_0319

33. ADENPRIBOSYLTRAN-RXN (rxn38024_c), EC 2.4.2.7, 2.4.2.8
   PRPP + Adenine → PPi + AMP + H+  (cytosol)
   Genes: gva:HMPREF0424_1133 or syf:Synpcc7942_2454 or gva:HMPREF0424_0834

34. Amp Phosphoribohydrolase (rxn15018_c), EC 3.2.2.4
   H2O + AMP ⇌ alpha-D-Ribose 5-phosphate + Adenine  (cytosol)
   Genes: xpo:XPG1_2741

35. Phosphoribosylformylglycinamidine Synthase (rxn32174_c), EC 6.3.5.3
   N-Formyl-GAR + H2O + ATP + L-Glutamine → 5'-Phosphoribosylformylglycinamidine + ADP + Phosphate + L-Glutamate + H+  (cytosol)
   Genes: gva:HMPREF0424_1031

36. Phosphoribosylformylglycinamidine Cyclo-Ligase (rxn32851_c), EC 6.3.3.1
   ATP + 5'-Phosphoribosylformylglycinamidine ⇌ AIR + ADP + Phosphate + H+  (cytosol)
   Genes: gva:HMPREF0424_1033

37. 5-Amino-1-(5-Phospho-D-Ribosyl)Imidazole:Carbon-Dioxide Ligase (Adp-Forming) (rxn05114_c), EC 6.3.4.18
   ATP + H2CO3 + AIR → 5-phosphoribosyl-5-carboxyaminoimidazole + ADP + Phosphate + 2 H+  (cytosol)
   Genes: gva:HMPREF0424_1039

38. 2'-Deoxyguanosine 5'-diphosphate:oxidized-thioredoxin (rxn30429_c), EC 1.17.4.1
   GDP + trdrd ⇌ dGDP + H2O + trdox  (cytosol)
   Genes: kcr:Kcr_0134 or gva:HMPREF0424_0177 or jpo:G7058_09485 or gva:HMPREF0424_0176

39. Dgmp Phosphotransferase (rxn32939_c), EC 2.7.4.12, 2.7.4.8
   dGMP + ATP + H+ ⇌ ADP + dGDP  (cytosol)
   Genes: gva:HMPREF0424_0915

40. dATP:pyruvate O2-phosphotransferase (rxn35430_c), EC 2.7.1.40
   Phosphoenolpyruvate + H+ + dGDP ⇌ Pyruvate + dGTP  (cytosol)
   Genes: gva:HMPREF0424_0607

41. GTP:pyruvate 2-O-phosphotransferase (rxn35442_c), EC 2.7.1.40
   GDP + Phosphoenolpyruvate + H+ ⇌ Pyruvate + GTP  (cytosol)
   Genes: gva:HMPREF0424_0607

42. dATP:pyruvate 2-O-phosphotransferase (rxn35439_c), EC 2.7.1.40
   Phosphoenolpyruvate + H+ + dADP ⇌ dATP + Pyruvate  (cytosol)
   Genes: gva:HMPREF0424_0607

43. 2'-Deoxyguanosine 5'-triphosphate diphosphohydrolase (rxn32974_c), EC 3.6.1.-, 3.6.1.19
   dGTP + H2O → PPi + 2 H+ + dGMP  (cytosol)
   Genes: cst:CLOST_0588 or gva:HMPREF0424_0340

44. 2'-Deoxyguanosine 5'-monophosphate phosphohydrolase (rxn32378_c), EC 3.1.3.5
   H2O + dGMP → Deoxyguanosine + Phosphate  (cytosol)
   Genes: bana:BARAN1_0251

45. dGTP triphosphohydrolase (rxn01352_c), EC 3.1.5.1
   H2O + dGTP ⇌ Triphosphate + Deoxyguanosine + H+  (cytosol)
   Genes: gva:HMPREF0424_1051

46. 2'-Deoxyadenosine 5'-diphosphate:oxidized-thioredoxin (rxn30428_c), EC 1.17.4.1
   ADP + trdrd ⇌ dADP + H2O + trdox  (cytosol)
   Genes: kcr:Kcr_0134 or gva:HMPREF0424_0177 or jpo:G7058_09485 or gva:HMPREF0424_0176

47. Atp:Damp Phosphotransferase (rxn32473_c), EC 2.7.4.11, 2.7.4.3
   dAMP + ATP + H+ ⇌ ADP + dADP  (cytosol)
   Genes: gva:HMPREF0424_0272

48. 3.6.4.9-RXN (rxn38233_c), EC 3.6.1.15, 3.6.1.3, 3.6.1.5
   H2O + ATP → ADP + Phosphate + H+  (cytosol)
   Genes: cmq:B840_02390 or cki:Calkr_2296 or mbur:EQU24_09900 or opr:Ocepr_0567

49. 5-carboxyamino-1-(5-phospho-D-ribosyl)imidazole carboxymutase (rxn05115_c), EC 5.4.99.18
   5'-Phosphoribosyl-4-carboxy-5-aminoimidazole → 5-phosphoribosyl-5-carboxyaminoimidazole + H+  (cytosol)
   Genes: gva:HMPREF0424_1038

50. Phosphoribosylaminoimidazole-Succinocarboxamide Synthetase (rxn37546_c), EC 6.3.2.6
   ATP + L-Aspartate + 5'-Phosphoribosyl-4-carboxy-5-aminoimidazole → ADP + Phosphate + 2 H+ + SAICAR  (cytosol)
   Genes: gva:HMPREF0424_1030

51. P1,P4-Bis(5'-nucleosyl)-tetraphosphate nucleotidohydrolase (rxn02020_c), EC 3.6.1.17
   XppppX + H2O → XTP + H+ + XMP  (cytosol)
   Genes: pas:Pars_2202

52. XTP pyrophosphohydrolase (rxn01962_c), EC 3.6.1.-, 3.6.1.19, 3.6.1.66
   XTP + H2O → PPi + 2 H+ + XMP  (cytosol)
   Genes: cst:CLOST_0588 or gva:HMPREF0424_0340

53. Bis(5'-Nucleosyl)-Tetraphosphatase (Asymmetrical) (rxn32324_c), EC 3.6.1.17
   GppppG + H2O → GTP + H+ + GMP  (cytosol)
   Genes: pas:Pars_2202

54. 1-(5'-Phosphoribosyl)-5-Amino-4-Imidazolecarboxamide:Pyrophosphate Phosphoribosyltransferase (rxn03039_c), EC 2.4.2.7
   5-Amino-4-imidazolecarboxyamide + PRPP → AICAR + PPi + H+  (cytosol)
   Genes: syf:Synpcc7942_2454 or gva:HMPREF0424_0834

55. Adenylokinase (rxn27685_c), EC 2.7.4.3
   ATP + AMP + H+ ⇌ 2 ADP  (cytosol)
   Genes: gva:HMPREF0424_0272

56. APS:ATP adenylyltransferase (rxn35431_c), EC 2.7.7.53
   ATP + APS → Sulfate + H+ + AppppA  (cytosol)
   Genes: noy:EXE57_16890

57. P1,P4-Bis(5'-Adenosyl)-Tetraphosphate Adenylohydrolase (rxn00133_c), EC 3.6.1.17, 3.6.1.61
   AppppA + H2O ⇌ ATP + AMP + H+  (cytosol)
   Genes: pas:Pars_2202

58. ADP:ATP adenylyltransferase (rxn35428_c), EC 2.7.7.53
   ATP + ADP → Phosphate + H+ + AppppA  (cytosol)
   Genes: noy:EXE57_16890

59. 5'-Nucleotidase (rxn31973_c), EC 3.1.3.5
   H2O + AMP → Phosphate + Adenosine  (cytosol)
   Genes: bana:BARAN1_0251

60. 2'-Deoxyadenosine 5'-monophosphate phosphohydrolase (rxn33474_c), EC 3.1.3.5
   H2O + dAMP → Deoxyadenosine + Phosphate  (cytosol)
   Genes: bana:BARAN1_0251

61. 2'-Deoxyinosine-5'-triphosphate pyrophosphohydrolase (rxn02518_c), EC 3.6.1.-, 3.6.1.19
   dITP + H2O → dIMP + PPi + 2 H+  (cytosol)
   Genes: cst:CLOST_0588 or gva:HMPREF0424_0340

62. GTP diphosphohydrolase (diphosphate-forming) (rxn33568_c), EC 3.6.1.19, 3.6.1.8
   H2O + GTP → PPi + 2 H+ + GMP  (cytosol)
   Genes: cst:CLOST_0588 or gva:HMPREF0424_0340

63. Inosine 5'-triphosphate pyrophosphohydrolase (rxn32148_c), EC 3.6.1.-, 3.6.1.19, 3.6.1.8
   ITP + H2O → PPi + 2 H+ + IMP  (cytosol)
   Genes: cst:CLOST_0588 or gva:HMPREF0424_0340

Genes: lfs:HFV01_24045, aba:Acid345_2395, ter:Tery_3412, arp:NIES39_A07050, rpe:RPE_1761, azt:TSH58p_03810, abq:ABAZ39_06030, gak:X907_0578, pmob:HG718_01310, gva:HMPREF0424_1082, gva:HMPREF0424_0814, gva:HMPREF0424_1031, gva:HMPREF0424_0577, gva:HMPREF0424_1044, gva:HMPREF0424_0319, gva:HMPREF0424_1133, syf:Synpcc7942_2454, gva:HMPREF0424_0834, gva:HMPREF0424_0364, gva:HMPREF0424_0667, gva:HMPREF0424_1034, gva:HMPREF0424_0707, gva:HMPREF0424_0773, gva:HMPREF0424_0704, gva:HMPREF0424_1091, gva:HMPREF0424_1029, gva:HMPREF0424_0775, gva:HMPREF0424_1032, kcr:Kcr_0134, gva:HMPREF0424_0177, jpo:G7058_09485, gva:HMPREF0424_0176, cmq:B840_02390, cki:Calkr_2296, mbur:EQU24_09900, opr:Ocepr_0567, gva:HMPREF0424_1038, gva:HMPREF0424_1033, gva:HMPREF0424_1030, pas:Pars_2202, gva:HMPREF0424_0272, gva:HMPREF0424_0832, gva:HMPREF0424_1039, gva:HMPREF0424_0115, gva:HMPREF0424_0626, noy:EXE57_16890, gva:HMPREF0424_0915, bana:BARAN1_0251, xpo:XPG1_2741, cst:CLOST_0588, gva:HMPREF0424_0340, gva:HMPREF0424_1051, rru:Rru_A0650, gva:HMPREF0424_0607